One subsystem of BL7 (wtscott31/megasphaera-mjr8396c-gem), a genome-scale metabolic model of an organism or community that the file does not name: 4 reactions and 3 genes.

1. N6-(1,2-dicarboxyethyl)AMP AMP-lyase (fumarate-forming), EC 4.3.2.2
   Adenylosuccinate <-> AMP + Fumarate  (cytosol)
   Genes: APHX01000100_1_5

2. 1-(5'-Phosphoribosyl)-5-amino-4-(N-succinocarboxamide)-imidazole AMP-lyase, EC 4.3.2.2
   SAICAR <-> H+ + Fumarate + AICAR  (cytosol)
   Genes: APHX01000100_1_5

3. NCAIR synthetase and NCAIR mutase
   ATP + H2CO3 + AIR -> Phosphate + H+ + ADP + 5'-Phosphoribosyl-4-carboxy-5-aminoimidazole  (cytosol)
   Genes: APHX01000009_1_19

4. 1-(5-Phosphoribosyl)-5-amino-4-carboxyimidazole:L-aspartate ligase (ADP-forming), EC 6.3.2.6
   ATP + L-Aspartate + 5'-Phosphoribosyl-4-carboxy-5-aminoimidazole -> Phosphate + H+ + ADP + SAICAR  (cytosol)
   Genes: APHX01000053_1_27

Subsystem: IMPSYN-HIGH-HCO3